Prevotella copri CB7 DSM 18205 (maitevs/proyecto_redes): Glycerophospholipid metabolism
Organism: Segatella copri DSM 18205
103 reactions and 21 genes.
The model file names no subsystems; reactions are grouped by the subsystem or pathway that their identifiers have in BiGG, VMH, KEGG or MetaCyc, so a group may be only a fragment of its pathway.

1. 1-tetradecanoyl-sn-glycerol 3-phosphate O-acyltransferase (n-C12:0) (AGPAT120), EC 2.3.1.51
   1-Dodecanoyl-Glycero-3-Phosphate + Dodecanoyl-ACP (n-C12:0ACP) → Acyl carrier protein + 1,2-didodecanoyl-sn-glycerol 3-phosphate  (cytosol)
   Genes: 537011_5_peg_3574 or 537011_5_peg_75

2. 2-methylbutanoyl-CoA[acyl-carrier-protein] transferase (2MBCOATA)
   (R)2-methylbutyrylCoA + Acyl carrier protein ⇌ 2-methylbutanoyl-ACP,2-methylbutyryl-ACP + CoA  (cytosol)
   Genes: 537011_5_peg_1351 or 537011_5_peg_3692

3. 14-methyl-hexa-decanoyl-ACP[acyl-carrier-protein] transferase (AIHPDCOATA)
   14-methyl-hexa-decanoyl-ACP + CoA ⇌ Acyl carrier protein + Fa12coa,Anteiso-C17:0 CoA Anteisoheptadecanoyl-CoA  (cytosol)
   Genes: 537011_5_peg_1351 or 537011_5_peg_3692

4. 12-methyl-tetra-decanoyl-ACP[acyl-carrier-protein] transferase (AIPDCOATA)
   12-methyl-tetra-decanoyl-ACP + CoA ⇌ Acyl carrier protein + Fa4coa,Anteiso-C15:0 CoA Anteisopentadecanoyl-CoA  (cytosol)
   Genes: 537011_5_peg_1351 or 537011_5_peg_3692

5. 2-methylpropionyl-CoA[acyl-carrier-protein] transferase (IBCOATA)
   Acyl carrier protein + Isobutylyrl-CoA ⇌ 2-methylpropionyl-ACP,isobutyryl-ACP + CoA  (cytosol)
   Genes: 537011_5_peg_1351 or 537011_5_peg_3692

6. 14-methyl-pentadecanoyl-ACP[acyl-carrier-protein] transferase (IHDCOATA)
   14-methyl-pentadecanoyl-ACP + CoA ⇌ Acyl carrier protein + Fa6coa,Iso-C16:0 CoA Isohexadecanoyl-CoA  (cytosol)
   Genes: 537011_5_peg_1351 or 537011_5_peg_3692

7. 15-methyl-hexa-decanoyl-ACP[acyl-carrier-protein] transferase (IHPDCOATA)
   15-methyl-hexa-decanoyl-ACP + CoA ⇌ Acyl carrier protein + Fa11coa, Iso-C17:0 CoA Isoheptadecanoyl-CoA  (cytosol)
   Genes: 537011_5_peg_1351 or 537011_5_peg_3692

8. 13-methyl-tetra-decanoyl-ACP[acyl-carrier-protein] transferase (IPDCOATA)
   13-methyl-tetra-decanoyl-ACP + CoA ⇌ Acyl carrier protein + Fa3coa,Iso-C15:0 CoA Isopentadecanoyl-CoA  (cytosol)
   Genes: 537011_5_peg_1351 or 537011_5_peg_3692

9. 12-methyl-tridecanoyl-ACP[acyl-carrier-protein] transferase (ITDCOATA)
   12-methyl-tridecanoyl-ACP + CoA ⇌ Acyl carrier protein + Fa1coa,Iso-C14:0 CoA Isotetradecanoyl-CoA  (cytosol)
   Genes: 537011_5_peg_1351 or 537011_5_peg_3692

10. 3-methylbutanoyl-CoA[acyl-carrier-protein] transferase (IVCOATA)
   Acyl carrier protein + Isovaleryl-CoA ⇌ 3-methylbutanoyl-ACP,isovaleryl-ACP + CoA  (cytosol)
   Genes: 537011_5_peg_1351 or 537011_5_peg_3692

11. Hexadecanoyl-ACP[acyl-carrier-protein] transferase (PMTCOATA)
   CoA + Palmitoyl-ACP (n-C16:0ACP) ⇌ Acyl carrier protein + Palmityl-CoA  (cytosol)
   Genes: 537011_5_peg_1351 or 537011_5_peg_3692

12. Stearyl-ACP[acyl-carrier-protein] transferase (STCOATA)
   CoA + Octadecanoyl-ACP (n-C18:0ACP) ⇌ Acyl carrier protein + Stearoyl-CoA (n-C18:0CoA)  (cytosol)
   Genes: 537011_5_peg_1351 or 537011_5_peg_3692

13. Tetradecanoyl-ACP[acyl-carrier-protein] transferase (TDCOATA)
   CoA + Myristoyl-ACP (n-C14:0ACP) ⇌ Acyl carrier protein + Tetradecanoyl-CoA (n-C14:0CoA)  (cytosol)
   Genes: 537011_5_peg_1351 or 537011_5_peg_3692

14. Myristoyl-1-acylglycerol-3-phosphate O-acyltransferase (ACOAAGPAT140)
   1-tetradecanoyl-sn-glycerol 3-phosphate + Tetradecanoyl-CoA (n-C14:0CoA) → CoA + 1,2-ditetradecanoyl-sn-glycerol 3-phosphate  (cytosol)
   Genes: 537011_5_peg_3574 or 537011_5_peg_75

15. CDP-diacylglycerol synthetase (n-C14:0) (DASYN140), EC 2.7.7.41
   CTP + H+ + 1,2-ditetradecanoyl-sn-glycerol 3-phosphate → CDP-1,2-ditetradecanoylglycerol + Diphosphate  (cytosol)
   Genes: 537011_5_peg_1557 or 537011_5_peg_3481

16. Phosphatidylglycerol synthase (n-C14:0) (PGSA140)
   CDP-1,2-ditetradecanoylglycerol + Glycerol 3-phosphate → CMP + H+ + Phosphatidylglycerophosphate (ditetradecanoyl, n-C14:0)  (cytosol)
   Genes: 537011_5_peg_3957 or 537011_5_peg_476

17. Phosphatidylglycerol phosphate phosphatase (n-C14:0) (PGPP140)
   H2O + Phosphatidylglycerophosphate (ditetradecanoyl, n-C14:0) → Phosphatidylglycerol (ditetradecanoyl, n-C14:0) + phosphate  (cytosol)
   Genes: 537011_5_peg_3958 or 537011_5_peg_4541 or 537011_5_peg_477

18. Myristoyl-cardiolipin synthase (CLPNS140)
   2 Phosphatidylglycerol (ditetradecanoyl, n-C14:0) ⇌ Cardiolipin (tetratetradecanoyl, n-C14:0) + Glycerol  (cytosol)
   Genes: 537011_5_peg_1098 or 537011_5_peg_1497 or 537011_5_peg_2833 or 537011_5_peg_3420

19. Palmitoyl-cardiolipin synthase (CLPNS160)
   2 Phosphatidylglycerol (dihexadecanoyl, n-C16:0) ⇌ Cardiolipin (tetrahexadecanoyl, n-C16:0) + Glycerol  (cytosol)
   Genes: 537011_5_peg_1098 or 537011_5_peg_1497 or 537011_5_peg_2833 or 537011_5_peg_3420

20. Stearoyl-cardiolipin synthase (CLPNS180)
   2 Phosphatidylglycerol (dioctadecanoyl, n-C18:0) ⇌ Cardiolipin (tetraoctadecanoyl, n-C18:0) + Glycerol  (cytosol)
   Genes: 537011_5_peg_1098 or 537011_5_peg_1497 or 537011_5_peg_2833 or 537011_5_peg_3420

21. Anteisopentadecanoyl-cardiolipin synthase (CLPNSAI15)
   2 Phosphatidylglycerol (12-methyl-tetradecanoyl, anteiso-C15) ⇌ Cardiolipin (12-methyl-tetradecanoyl, anteiso-C15) + Glycerol  (cytosol)
   Genes: 537011_5_peg_1098 or 537011_5_peg_1497 or 537011_5_peg_2833 or 537011_5_peg_3420

22. Anteisoheptadecanoyl-cardiolipin synthase (CLPNSAI17)
   2 Phosphatidylglycerol (14-methyl-hexadecanoyl, anteiso-C17) ⇌ Cardiolipin (14-methyl-hexadecanoyl, anteiso-C17) + Glycerol  (cytosol)
   Genes: 537011_5_peg_1098 or 537011_5_peg_1497 or 537011_5_peg_2833 or 537011_5_peg_3420

23. Isotetradecanoyl-cardiolipin synthase (CLPNSI14)
   2 Phosphatidylglycerol (12-methyltridecanoyl, iso-C14) ⇌ Cardiolipin (12-methyl-tridecanoyl, iso-C14) + Glycerol  (cytosol)
   Genes: 537011_5_peg_1098 or 537011_5_peg_1497 or 537011_5_peg_2833 or 537011_5_peg_3420

24. Isopentadecanoyl-cardiolipin synthase (CLPNSI15)
   2 Phosphatidylglycerol (13-methyltetradecanoyl, iso-C15) ⇌ Cardiolipin (13-methyl-tetradecanoyl, iso-C15) + Glycerol  (cytosol)
   Genes: 537011_5_peg_1098 or 537011_5_peg_1497 or 537011_5_peg_2833 or 537011_5_peg_3420

25. Isohexadecanoyl-cardiolipin synthase (CLPNSI16)
   2 Phosphatidylglycerol (14-methylpentadecanoyl, iso-C16) ⇌ Cardiolipin (14-methyl-pentadecanoyl, iso-C16) + Glycerol  (cytosol)
   Genes: 537011_5_peg_1098 or 537011_5_peg_1497 or 537011_5_peg_2833 or 537011_5_peg_3420

26. Isoheptadecanoyl-cardiolipin synthase (CLPNSI17)
   2 Phosphatidylglycerol (15-methyl-hexadecanoyl, iso-C17) ⇌ Cardiolipin (15-methyl-hexadecanoyl, iso-C17) + Glycerol  (cytosol)
   Genes: 537011_5_peg_1098 or 537011_5_peg_1497 or 537011_5_peg_2833 or 537011_5_peg_3420

27. Phosphatidylserine syntase (n-C14:0) (PSSA140)
   CDP-1,2-ditetradecanoylglycerol + L-serine → CMP + H+ + Phosphatidylserine (ditetradecanoyl, n-C14:0)  (cytosol)
   Genes: 537011_5_peg_4071 or 537011_5_peg_607

28. Phosphatidylserine decarboxylase (n-C14:0) (PSD140)
   H+ + Phosphatidylserine (ditetradecanoyl, n-C14:0) → CO2 + Phosphatidylethanolamine (ditetradecanoyl, n-C14:0)  (cytosol)
   Genes: 537011_5_peg_4070 or 537011_5_peg_608

29. Stearoyl-1-acylglycerol-3-phosphate O-acyltransferase (ACOAAGPAT180)
   1-octadecanoyl-sn-glycerol 3-phosphate + Stearoyl-CoA (n-C18:0CoA) → CoA + 1,2-dioctadecanoyl-sn-glycerol 3-phosphate  (cytosol)
   Genes: 537011_5_peg_3574 or 537011_5_peg_75

30. CDP-diacylglycerol synthetase (n-C18:0) (DASYN180), EC 2.7.7.41
   CTP + H+ + 1,2-dioctadecanoyl-sn-glycerol 3-phosphate → CDP-1,2-dioctadecanoylglycerol + Diphosphate  (cytosol)
   Genes: 537011_5_peg_1557 or 537011_5_peg_3481

31. Phosphatidylglycerol synthase (n-C18:0) (PGSA180), EC 2.7.8.5
   CDP-1,2-dioctadecanoylglycerol + Glycerol 3-phosphate → CMP + H+ + Phosphatidylglycerophosphate (dioctadecanoyl, n-C18:0)  (cytosol)
   Genes: 537011_5_peg_3957 or 537011_5_peg_476

32. Phosphatidylglycerol phosphate phosphatase (n-C18:0) (PGPP180), EC 3.1.3.27
   H2O + Phosphatidylglycerophosphate (dioctadecanoyl, n-C18:0) → Phosphatidylglycerol (dioctadecanoyl, n-C18:0) + phosphate  (cytosol)
   Genes: 537011_5_peg_3958 or 537011_5_peg_4541 or 537011_5_peg_477

33. Phosphatidylserine syntase (n-C18:0) (PSSA180), EC 2.7.8.8
   CDP-1,2-dioctadecanoylglycerol + L-serine → CMP + H+ + Phosphatidylserine (dioctadecanoyl, n-C18:0)  (cytosol)
   Genes: 537011_5_peg_4071 or 537011_5_peg_607

34. Phosphatidylserine decarboxylase (n-C18:0) (PSD180), EC 4.1.1.65
   H+ + Phosphatidylserine (dioctadecanoyl, n-C18:0) → CO2 + Phosphatidylethanolamine (dioctadecanoyl, n-C18:0)  (cytosol)
   Genes: 537011_5_peg_4070 or 537011_5_peg_608

35. Palmitoyl-1-acylglycerol-3-phosphate O-acyltransferase (ACOAAGPAT160)
   1-hexadecanoyl-sn-glycerol 3-phosphate + Palmityl-CoA → CoA + Phosphatidate-Bile-Pc-Pool  (cytosol)
   Genes: 537011_5_peg_3574 or 537011_5_peg_75

36. CDP-diacylglycerol synthetase (n-C16:0) (DASYN160), EC 2.7.7.41
   CTP + H+ + Phosphatidate-Bile-Pc-Pool → CDP-1,2-dihexadecanoylglycerol + Diphosphate  (cytosol)
   Genes: 537011_5_peg_1557 or 537011_5_peg_3481

37. Phosphatidylglycerol synthase (n-C16:0) (PGSA160), EC 2.7.8.5
   CDP-1,2-dihexadecanoylglycerol + Glycerol 3-phosphate → CMP + H+ + Phosphatidylglycerophosphate (dihexadecanoyl, n-C16:0)  (cytosol)
   Genes: 537011_5_peg_3957 or 537011_5_peg_476

38. Phosphatidylglycerol phosphate phosphatase (n-C16:0) (PGPP160), EC 3.1.3.27
   H2O + Phosphatidylglycerophosphate (dihexadecanoyl, n-C16:0) → Phosphatidylglycerol (dihexadecanoyl, n-C16:0) + phosphate  (cytosol)
   Genes: 537011_5_peg_3958 or 537011_5_peg_4541 or 537011_5_peg_477

39. Phosphatidylserine syntase (n-C16:0) (PSSA160), EC 2.7.8.8
   CDP-1,2-dihexadecanoylglycerol + L-serine → CMP + H+ + Phosphatidylserine (dihexadecanoyl, n-C16:0)  (cytosol)
   Genes: 537011_5_peg_4071 or 537011_5_peg_607

40. Phosphatidylserine decarboxylase (n-C16:0) (PSD160), EC 4.1.1.65
   H+ + Phosphatidylserine (dihexadecanoyl, n-C16:0) → CO2 + 1,2-Dihexadecanoyl-sn-glycerol 3-phosphatydiletanolamine  (cytosol)
   Genes: 537011_5_peg_4070 or 537011_5_peg_608

41. Isotetradecanoyl-1-acylglycerol-3-phosphate O-acyltransferase (ACOAAGPATI14)
   1-isotetradecanoyl-sn-glycerol 3-phosphate (12-methyl-tridecanoyl, iso-C14) + Fa1coa,Iso-C14:0 CoA Isotetradecanoyl-CoA → CoA + H+ + 1,2-diisotetradecanoyl-sn-glycerol 3-phosphate (12-methyl-tridecanoyl, iso-C14)  (cytosol)
   Genes: 537011_5_peg_3574 or 537011_5_peg_75

42. Isotetradecanoyl-phosphatidate cytidylyltransferase (DASYNI14)
   CTP + H+ + 1,2-diisotetradecanoyl-sn-glycerol 3-phosphate (12-methyl-tridecanoyl, iso-C14) → CDP-1,2-diisotetradecanoylglycerol (12-methyl-tridecanoyl, iso-C14) + Diphosphate  (cytosol)
   Genes: 537011_5_peg_1557 or 537011_5_peg_3481

43. Isotetradecanoyl-CDPdiacylglycerolsn-glycerol-3-phosphate 3-phosphatidyltransferase (PGSAI14)
   CDP-1,2-diisotetradecanoylglycerol (12-methyl-tridecanoyl, iso-C14) + Glycerol 3-phosphate → CMP + H+ + Phosphatidylglycerophosphate (12-methyltridecanoyl, iso-C14)  (cytosol)
   Genes: 537011_5_peg_3957 or 537011_5_peg_476

44. Isotetradecanoyl-Phosphatidylglycerophosphate phosphohydrolase (PGPPI14)
   H2O + Phosphatidylglycerophosphate (12-methyltridecanoyl, iso-C14) → Phosphatidylglycerol (12-methyltridecanoyl, iso-C14) + phosphate  (cytosol)
   Genes: 537011_5_peg_3958 or 537011_5_peg_4541 or 537011_5_peg_477

45. Isotetradecanoyl-CDPdiacylglycerol-serine O-phosphatidyltransferase (PSSAI14)
   CDP-1,2-diisotetradecanoylglycerol (12-methyl-tridecanoyl, iso-C14) + L-serine → CMP + H+ + Phosphatidylserine (12-methyl-tridecanoyl, iso-C14)  (cytosol)
   Genes: 537011_5_peg_4071 or 537011_5_peg_607

46. Isotetradecanoyl-phosphatidylserine decarboxylase (PSDI14)
   H+ + Phosphatidylserine (12-methyl-tridecanoyl, iso-C14) → CO2 + Phosphatidylethanolamine (12-methyl-tridecanoyl, iso-C14)  (cytosol)
   Genes: 537011_5_peg_4070 or 537011_5_peg_608

47. Isopentadecanoyl-1-acylglycerol-3-phosphate O-acyltransferase (ACOAAGPATI15)
   1-isopentadecanoyl-sn-glycerol 3-phosphate (13-methyl-tetradecanoyl, iso-C15) + Fa3coa,Iso-C15:0 CoA Isopentadecanoyl-CoA → CoA + H+ + 1,2-diisopentadecanoyl-sn-glycerol 3-phosphate (13-methyl-tetradecanoyl, iso-C15)  (cytosol)
   Genes: 537011_5_peg_3574 or 537011_5_peg_75

48. Isopentadecanoyl-phosphatidate cytidylyltransferase (DASYNI15)
   CTP + H+ + 1,2-diisopentadecanoyl-sn-glycerol 3-phosphate (13-methyl-tetradecanoyl, iso-C15) → CDP-1,2-diisopentadecanoylglycerol (13-methyl-tetradecanoyl, iso-C15) + Diphosphate  (cytosol)
   Genes: 537011_5_peg_1557 or 537011_5_peg_3481

49. Isopentadecanoyl-CDPdiacylglycerolsn-glycerol-3-phosphate 3-phosphatidyltransferase (PGSAI15)
   CDP-1,2-diisopentadecanoylglycerol (13-methyl-tetradecanoyl, iso-C15) + Glycerol 3-phosphate → CMP + H+ + Phosphatidylglycerophosphate (13-methyltetradecanoyl, iso-C15)  (cytosol)
   Genes: 537011_5_peg_3957 or 537011_5_peg_476

50. Isopentadecanoyl-Phosphatidylglycerophosphate phosphohydrolase (PGPPI15)
   H2O + Phosphatidylglycerophosphate (13-methyltetradecanoyl, iso-C15) → Phosphatidylglycerol (13-methyltetradecanoyl, iso-C15) + phosphate  (cytosol)
   Genes: 537011_5_peg_3958 or 537011_5_peg_4541 or 537011_5_peg_477

51. Isopentadecanoyl-CDPdiacylglycerol-serine O-phosphatidyltransferase (PSSAI15)
   CDP-1,2-diisopentadecanoylglycerol (13-methyl-tetradecanoyl, iso-C15) + L-serine → CMP + H+ + Phosphatidylserine (13-methyl-tetradecanoyl, iso-C15)  (cytosol)
   Genes: 537011_5_peg_4071 or 537011_5_peg_607

52. Isopentadecanoyl-phosphatidylserine decarboxylase (PSDI15)
   H+ + Phosphatidylserine (13-methyl-tetradecanoyl, iso-C15) → CO2 + Phosphatidylethanolamine (13-methyl-tetradecanoyl, iso-C15)  (cytosol)
   Genes: 537011_5_peg_4070 or 537011_5_peg_608

53. Isoheptadecanoyl-1-acylglycerol-3-phosphate O-acyltransferase (ACOAAGPATI17)
   1-isoheptadecanoyl-sn-glycerol 3-phosphate (15-methyl-hexadecanoyl, iso-C17) + Fa11coa, Iso-C17:0 CoA Isoheptadecanoyl-CoA → CoA + 1,2-diisoheptadecanoyl-sn-glycerol 3-phosphate (15-methyl-hexadecanoyl, iso-C17)  (cytosol)
   Genes: 537011_5_peg_3574 or 537011_5_peg_75

54. Isoheptadecanoyl-phosphatidate cytidylyltransferase (DASYNI17)
   CTP + H+ + 1,2-diisoheptadecanoyl-sn-glycerol 3-phosphate (15-methyl-hexadecanoyl, iso-C17) → CDP-1,2-diisoheptadecanoylglycerol (15-methyl-hexadecanoyl, iso-C17) + Diphosphate  (cytosol)
   Genes: 537011_5_peg_1557 or 537011_5_peg_3481

55. Isoheptadecanoyl-CDPdiacylglycerolsn-glycerol-3-phosphate 3-phosphatidyltransferase (PGSAI17)
   CDP-1,2-diisoheptadecanoylglycerol (15-methyl-hexadecanoyl, iso-C17) + Glycerol 3-phosphate → CMP + H+ + Phosphatidylglycerophosphate (15-methyl-hexadecanoyl, iso-C17)  (cytosol)
   Genes: 537011_5_peg_3957 or 537011_5_peg_476

56. Isoheptadecanoyl-Phosphatidylglycerophosphate phosphohydrolase (PGPPI17)
   H2O + Phosphatidylglycerophosphate (15-methyl-hexadecanoyl, iso-C17) → Phosphatidylglycerol (15-methyl-hexadecanoyl, iso-C17) + phosphate  (cytosol)
   Genes: 537011_5_peg_3958 or 537011_5_peg_4541 or 537011_5_peg_477

57. Isoheptadecanoyl-CDPdiacylglycerol-serine O-phosphatidyltransferase (PSSAI17)
   CDP-1,2-diisoheptadecanoylglycerol (15-methyl-hexadecanoyl, iso-C17) + L-serine → CMP + H+ + Phosphatidylserine (15-methyl-hexadecanoyl, iso-C17)  (cytosol)
   Genes: 537011_5_peg_4071 or 537011_5_peg_607

58. Isoheptadecanoyl-phosphatidylserine decarboxylase (PSDI17)
   H+ + Phosphatidylserine (15-methyl-hexadecanoyl, iso-C17) → CO2 + Phosphatidylethanolamine (15-methyl-hexadecanoyl, iso-C17)  (cytosol)
   Genes: 537011_5_peg_4070 or 537011_5_peg_608

59. Isohexadecanoyl-1-acylglycerol-3-phosphate O-acyltransferase (ACOAAGPATI16)
   1-isohexadecanoyl-sn-glycerol 3-phosphate (14-methyl-pentadecanoyl, iso-C16) + Fa6coa,Iso-C16:0 CoA Isohexadecanoyl-CoA → CoA + H+ + 1,2-diisohexadecanoyl-sn-glycerol 3-phosphate (14-methyl-pentadecanoyl, iso-C16)  (cytosol)
   Genes: 537011_5_peg_3574 or 537011_5_peg_75

60. Isohexadecanoyl-phosphatidate cytidylyltransferase (DASYNI16)
   CTP + H+ + 1,2-diisohexadecanoyl-sn-glycerol 3-phosphate (14-methyl-pentadecanoyl, iso-C16) → CDP-1,2-diisohexadecanoylglycerol (14-methyl-pentadecanoyl, iso-C16) + Diphosphate  (cytosol)
   Genes: 537011_5_peg_1557 or 537011_5_peg_3481

61. Isohexadecanoyl-CDPdiacylglycerolsn-glycerol-3-phosphate 3-phosphatidyltransferase (PGSAI16)
   CDP-1,2-diisohexadecanoylglycerol (14-methyl-pentadecanoyl, iso-C16) + Glycerol 3-phosphate → CMP + H+ + Phosphatidylglycerophosphate (14-methylpentadecanoyl, iso-C16)  (cytosol)
   Genes: 537011_5_peg_3957 or 537011_5_peg_476

62. Isohexadecanoyl-Phosphatidylglycerophosphate phosphohydrolase (PGPPI16)
   H2O + Phosphatidylglycerophosphate (14-methylpentadecanoyl, iso-C16) → Phosphatidylglycerol (14-methylpentadecanoyl, iso-C16) + phosphate  (cytosol)
   Genes: 537011_5_peg_3958 or 537011_5_peg_4541 or 537011_5_peg_477

63. Isohexadecanoyl-CDPdiacylglycerol-serine O-phosphatidyltransferase (PSSAI16)
   CDP-1,2-diisohexadecanoylglycerol (14-methyl-pentadecanoyl, iso-C16) + L-serine → CMP + H+ + Phosphatidylserine (14-methyl-pentadecanoyl, iso-C16)  (cytosol)
   Genes: 537011_5_peg_4071 or 537011_5_peg_607

64. Isohexadecanoyl-phosphatidylserine decarboxylase (PSDI16)
   H+ + Phosphatidylserine (14-methyl-pentadecanoyl, iso-C16) → CO2 + Phosphatidylethanolamine (14-methyl-pentadecanoyl, iso-C16)  (cytosol)
   Genes: 537011_5_peg_4070 or 537011_5_peg_608

65. Anteisopentadecanoyl-1-acylglycerol-3-phosphate O-acyltransferase (ACOAAGPATAI15)
   1-anteisopentadecanoyl-sn-glycerol 3-phosphate (12-methyl-tetradecanoyl, anteiso-C15) + Fa4coa,Anteiso-C15:0 CoA Anteisopentadecanoyl-CoA → CoA + H+ + 1,2-dianteisopentadecanoyl-sn-glycerol 3-phosphate (12-methyl-tetradecanoyl, anteiso-C15)  (cytosol)
   Genes: 537011_5_peg_3574 or 537011_5_peg_75

66. Anteisopentadecanoyl-phosphatidate cytidylyltransferase (DASYNAI15)
   CTP + H+ + 1,2-dianteisopentadecanoyl-sn-glycerol 3-phosphate (12-methyl-tetradecanoyl, anteiso-C15) → CDP-1,2-dianteisopentadecanoylglycerol (12-methyl-tetradecanoyl, anteiso-C15) + Diphosphate  (cytosol)
   Genes: 537011_5_peg_1557 or 537011_5_peg_3481

67. Anteisopentadecanoyl-CDPdiacylglycerolsn-glycerol-3-phosphate 3-phosphatidyltransferase (PGSAAI15)
   CDP-1,2-dianteisopentadecanoylglycerol (12-methyl-tetradecanoyl, anteiso-C15) + Glycerol 3-phosphate → CMP + H+ + Phosphatidylglycerophosphate (12-methyl-tetradecanoyl, anteiso-C15)  (cytosol)
   Genes: 537011_5_peg_3957 or 537011_5_peg_476

68. Anteisopentadecanoyl-Phosphatidylglycerophosphate phosphohydrolase (PGPPAI15)
   H2O + Phosphatidylglycerophosphate (12-methyl-tetradecanoyl, anteiso-C15) → Phosphatidylglycerol (12-methyl-tetradecanoyl, anteiso-C15) + phosphate  (cytosol)
   Genes: 537011_5_peg_3958 or 537011_5_peg_4541 or 537011_5_peg_477

69. Anteisopentadecanoyl-CDPdiacylglycerol-serine O-phosphatidyltransferase (PSSAAI15)
   CDP-1,2-dianteisopentadecanoylglycerol (12-methyl-tetradecanoyl, anteiso-C15) + L-serine → CMP + H+ + Phosphatidylserine (12-methyl-tetradecanoyl, anteiso-C15)  (cytosol)
   Genes: 537011_5_peg_4071 or 537011_5_peg_607

70. Anteisopentadecanoyl-phosphatidylserine decarboxylase (PSDAI15)
   H+ + Phosphatidylserine (12-methyl-tetradecanoyl, anteiso-C15) → CO2 + Phosphatidylethanolamine (12-methyl-tetradecanoyl, anteiso-C15)  (cytosol)
   Genes: 537011_5_peg_4070 or 537011_5_peg_608

71. Anteisoheptadecanoyl-1-acylglycerol-3-phosphate O-acyltransferase (ACOAAGPATAI17)
   1-anteisoheptadecanoyl-sn-glycerol 3-phosphate (14-methyl-hexadecanoyl, anteiso-C17) + Fa12coa,Anteiso-C17:0 CoA Anteisoheptadecanoyl-CoA → CoA + 1,2-dianteisoheptadecanoyl-sn-glycerol 3-phosphate (14-methyl-hexadecanoyl, anteiso-C17)  (cytosol)
   Genes: 537011_5_peg_3574 or 537011_5_peg_75

72. Anteisoheptadecanoyl-phosphatidate cytidylyltransferase (DASYNAI17)
   CTP + H+ + 1,2-dianteisoheptadecanoyl-sn-glycerol 3-phosphate (14-methyl-hexadecanoyl, anteiso-C17) → CDP-1,2-dianteisoheptadecanoylglycerol (14-methyl-hexadecanoyl, anteiso-C17) + Diphosphate  (cytosol)
   Genes: 537011_5_peg_1557 or 537011_5_peg_3481

73. Anteisoheptadecanoyl-CDPdiacylglycerolsn-glycerol-3-phosphate 3-phosphatidyltransferase (PGSAAI17)
   CDP-1,2-dianteisoheptadecanoylglycerol (14-methyl-hexadecanoyl, anteiso-C17) + Glycerol 3-phosphate → CMP + H+ + Phosphatidylglycerophosphate (14-methyl-hexadecanoyl, anteiso-C17)  (cytosol)
   Genes: 537011_5_peg_3957 or 537011_5_peg_476

74. Anteisoheptadecanoyl-Phosphatidylglycerophosphate phosphohydrolase (PGPPAI17)
   H2O + Phosphatidylglycerophosphate (14-methyl-hexadecanoyl, anteiso-C17) → Phosphatidylglycerol (14-methyl-hexadecanoyl, anteiso-C17) + phosphate  (cytosol)
   Genes: 537011_5_peg_3958 or 537011_5_peg_4541 or 537011_5_peg_477

75. Anteisoheptadecanoyl-CDPdiacylglycerol-serine O-phosphatidyltransferase (PSSAAI17)
   CDP-1,2-dianteisoheptadecanoylglycerol (14-methyl-hexadecanoyl, anteiso-C17) + L-serine → CMP + H+ + Phosphatidylserine (14-methyl-hexadecanoyl, anteiso-C17)  (cytosol)
   Genes: 537011_5_peg_4071 or 537011_5_peg_607

76. Anteisoheptadecanoyl-phosphatidylserine decarboxylase (PSDAI17)
   H+ + Phosphatidylserine (14-methyl-hexadecanoyl, anteiso-C17) → CO2 + Phosphatidylethanolamine (14-methyl-hexadecanoyl, anteiso-C17)  (cytosol)
   Genes: 537011_5_peg_4070 or 537011_5_peg_608

77. CDP-diacylglycerol synthetase (n-C12:0) (DASYN120), EC 2.7.7.41
   CTP + H+ + 1,2-didodecanoyl-sn-glycerol 3-phosphate → CDP-1,2-didodecanoylglycerol + Diphosphate  (cytosol)
   Genes: 537011_5_peg_1557 or 537011_5_peg_3481

78. Phosphatidylglycerol synthase (n-C12:0) (PGSA120), EC 2.7.8.5
   CDP-1,2-didodecanoylglycerol + Glycerol 3-phosphate → CMP + H+ + Phosphatidylglycerophosphate (didodecanoyl, n-C12:0)  (cytosol)
   Genes: 537011_5_peg_3957 or 537011_5_peg_476

79. Phosphatidylglycerol phosphate phosphatase (n-C14:0) (PGPP120), EC 3.1.3.27
   H2O + Phosphatidylglycerophosphate (didodecanoyl, n-C12:0) → Phosphatidylglycerol (didodecanoyl, n-C12:0) + phosphate  (cytosol)
   Genes: 537011_5_peg_3958 or 537011_5_peg_4541 or 537011_5_peg_477

80. Phosphatidylserine syntase (n-C12:0) (PSSA120), EC 2.7.8.8
   CDP-1,2-didodecanoylglycerol + L-serine → CMP + H+ + Phosphatidylserine (didodecanoyl, n-C12:0)  (cytosol)
   Genes: 537011_5_peg_4071 or 537011_5_peg_607

81. Phosphatidylserine decarboxylase (n-C12:0) (PSD120), EC 4.1.1.65
   H+ + Phosphatidylserine (didodecanoyl, n-C12:0) → CO2 + Phosphatidylethanolamine (didodecanoyl, n-C12:0)  (cytosol)
   Genes: 537011_5_peg_4070 or 537011_5_peg_608

82. 1-tetradecanoyl-sn-glycerol 3-phosphate O-acyltransferase (n-C14:0) (AGPAT140), EC 2.3.1.51
   1-tetradecanoyl-sn-glycerol 3-phosphate + Myristoyl-ACP (n-C14:0ACP) → Acyl carrier protein + 1,2-ditetradecanoyl-sn-glycerol 3-phosphate  (cytosol)
   Genes: 537011_5_peg_3574 or 537011_5_peg_75

83. 1-tetradec-7-enoyl-sn-glycerol 3-phosphate O-acyltransferase (n-C14:1) (AGPAT141), EC 2.3.1.51
   1-Acylglycerol-3P-7-Tetrade + Myristelaidyl-ACP → Acyl carrier protein + 1,2-ditetradec-7-enoyl-sn-glycerol 3-phosphate  (cytosol)
   Genes: 537011_5_peg_3574 or 537011_5_peg_75

84. CDP-diacylglycerol synthetase (n-C14:1) (DASYN141), EC 2.7.7.41
   CTP + H+ + 1,2-ditetradec-7-enoyl-sn-glycerol 3-phosphate → CDP-1,2-ditetradec-7-enoylglycerol + Diphosphate  (cytosol)
   Genes: 537011_5_peg_1557 or 537011_5_peg_3481

85. Phosphatidylglycerol synthase (n-C14:1) (PGSA141)
   CDP-1,2-ditetradec-7-enoylglycerol + Glycerol 3-phosphate → CMP + H+ + Phosphatidylglycerophosphate (ditetradec-7-enoyl, n-C14:1)  (cytosol)
   Genes: 537011_5_peg_3957 or 537011_5_peg_476

86. Phosphatidylglycerol phosphate phosphatase (n-C14:1) (PGPP141)
   H2O + Phosphatidylglycerophosphate (ditetradec-7-enoyl, n-C14:1) → Phosphatidylglycerol (ditetradec-7-enoyl, n-C14:1) + phosphate  (cytosol)
   Genes: 537011_5_peg_3958 or 537011_5_peg_4541 or 537011_5_peg_477

87. Phosphatidylserine syntase (n-C14:1) (PSSA141)
   CDP-1,2-ditetradec-7-enoylglycerol + L-serine → CMP + H+ + Phosphatidylserine (ditetradec-7-enoyl, n-C14:1)  (cytosol)
   Genes: 537011_5_peg_4071 or 537011_5_peg_607

88. Phosphatidylserine decarboxylase (n-C14:1) (PSD141)
   H+ + Phosphatidylserine (ditetradec-7-enoyl, n-C14:1) → CO2 + Phosphatidylethanolamine (ditetradec-7-enoyl, n-C14:1)  (cytosol)
   Genes: 537011_5_peg_4070 or 537011_5_peg_608

89. 1-hexadecanoyl-sn-glycerol 3-phosphate O-acyltransferase (n-C16:0) (AGPAT160), EC 2.3.1.51
   1-hexadecanoyl-sn-glycerol 3-phosphate + Palmitoyl-ACP (n-C16:0ACP) → Acyl carrier protein + Phosphatidate-Bile-Pc-Pool  (cytosol)
   Genes: 537011_5_peg_3574 or 537011_5_peg_75

90. 1-hexadec-7-enoyl-sn-glycerol 3-phosphate O-acyltransferase (n-C16:1) (AGPAT161), EC 2.3.1.51
   1-(9Z-Hexadecenoyl)-Glycero-3-Phosphate + Cis-hexadec-9-enoyl-[acyl-carrier protein] (n-C16:1) → Acyl carrier protein + 1,2-dihexadec-9-enoyl-sn-glycerol 3-phosphate  (cytosol)
   Genes: 537011_5_peg_3574 or 537011_5_peg_75

91. CDP-diacylglycerol synthetase (n-C16:1) (DASYN161), EC 2.7.7.41
   CTP + H+ + 1,2-dihexadec-9-enoyl-sn-glycerol 3-phosphate → CDP-1,2-dihexadec-9-enoylglycerol + Diphosphate  (cytosol)
   Genes: 537011_5_peg_1557 or 537011_5_peg_3481

92. Phosphatidylglycerol synthase (n-C16:1) (PGSA161), EC 2.7.8.5
   CDP-1,2-dihexadec-9-enoylglycerol + Glycerol 3-phosphate → CMP + H+ + Phosphatidylglycerophosphate (dihexadec-9-enoyl, n-C16:1)  (cytosol)
   Genes: 537011_5_peg_3957 or 537011_5_peg_476

93. Phosphatidylglycerol phosphate phosphatase (n-C16:1) (PGPP161), EC 3.1.3.27
   H2O + Phosphatidylglycerophosphate (dihexadec-9-enoyl, n-C16:1) → Phosphatidylglycerol (dihexadec-9-enoyl, n-C16:1) + phosphate  (cytosol)
   Genes: 537011_5_peg_3958 or 537011_5_peg_4541 or 537011_5_peg_477

94. Phosphatidylserine syntase (n-C16:1) (PSSA161), EC 2.7.8.8
   CDP-1,2-dihexadec-9-enoylglycerol + L-serine → CMP + H+ + Phosphatidylserine (dihexadec-9-enoyl, n-C16:1)  (cytosol)
   Genes: 537011_5_peg_4071 or 537011_5_peg_607

95. Phosphatidylserine decarboxylase (n-C16:1) (PSD161), EC 4.1.1.65
   H+ + Phosphatidylserine (dihexadec-9-enoyl, n-C16:1) → CO2 + Phosphatidylethanolamine (dihexadec-9enoyl, n-C16:1)  (cytosol)
   Genes: 537011_5_peg_4070 or 537011_5_peg_608

96. 1-octadecanoyl-sn-glycerol 3-phosphate O-acyltransferase (n-C18:0) (AGPAT180), EC 2.3.1.51
   1-octadecanoyl-sn-glycerol 3-phosphate + Octadecanoyl-ACP (n-C18:0ACP) → Acyl carrier protein + 1,2-dioctadecanoyl-sn-glycerol 3-phosphate  (cytosol)
   Genes: 537011_5_peg_3574 or 537011_5_peg_75

97. 1-octadec-7-enoyl-sn-glycerol 3-phosphate O-acyltransferase (n-C18:1) (AGPAT181), EC 2.3.1.51
   1-octadec-11-enoyl-sn-glycerol 3-phosphate + Cis-octadec-11-enoyl-[acyl-carrier protein] (n-C18:1) → Acyl carrier protein + 1,2-dioctadec-11-enoyl-sn-glycerol 3-phosphate  (cytosol)
   Genes: 537011_5_peg_3574 or 537011_5_peg_75

98. CDP-diacylglycerol synthetase (n-C18:1) (DASYN181), EC 2.7.7.41
   CTP + H+ + 1,2-dioctadec-11-enoyl-sn-glycerol 3-phosphate → CDP-1,2-dioctadec-11-enoylglycerol + Diphosphate  (cytosol)
   Genes: 537011_5_peg_1557 or 537011_5_peg_3481

99. Phosphatidylglycerol synthase (n-C18:1) (PGSA181), EC 2.7.8.5
   CDP-1,2-dioctadec-11-enoylglycerol + Glycerol 3-phosphate → CMP + H+ + Phosphatidylglycerophosphate (dioctadec-11-enoyl, n-C18:1)  (cytosol)
   Genes: 537011_5_peg_3957 or 537011_5_peg_476

100. Phosphatidylglycerol phosphate phosphatase (n-C18:1) (PGPP181), EC 3.1.3.27
   H2O + Phosphatidylglycerophosphate (dioctadec-11-enoyl, n-C18:1) → Phosphatidylglycerol (dioctadec-11-enoyl, n-C18:1) + phosphate  (cytosol)
   Genes: 537011_5_peg_3958 or 537011_5_peg_4541 or 537011_5_peg_477

101. Phosphatidylserine syntase (n-C18:1) (PSSA181), EC 2.7.8.8
   CDP-1,2-dioctadec-11-enoylglycerol + L-serine → CMP + H+ + Phosphatidylserine (dioctadec-11-enoyl, n-C18:1)  (cytosol)
   Genes: 537011_5_peg_4071 or 537011_5_peg_607

102. Phosphatidylserine decarboxylase (n-C18:1) (PSD181), EC 4.1.1.65
   H+ + Phosphatidylserine (dioctadec-11-enoyl, n-C18:1) → CO2 + Phosphatidylethanolamine (dioctadec-11-enoyl, n-C18:1)  (cytosol)
   Genes: 537011_5_peg_4070 or 537011_5_peg_608

103. Glycerol-3-Phosphate Dehydrogenase (NAD) (G3PD1), EC 1.1.1.8, 1.1.1.94
   Glycerol 3-phosphate + NAD+ ⇌ Dihydroxyacetone phosphate + H+ + NADH  (cytosol)
   Genes: 537011_5_peg_3540 or 537011_5_peg_41